agita_genomic (mishakula-group/Dechloromonas_agitata_GSM): adenosine deoxyribonucleotides de novo biosynthesis
Organism: an organism or community that the file does not name
17 reactions and 3 genes.

reaction | equation | compartment | EC | gene rule | PMID
rxn00107_c0: ATP:2'-deoxy-5-hydroxymethylcytidine-5'-diphosphate phosphotransferase | ATP-c0 + 2'-Deoxy-5-hydroxymethylcytidine-5'-diphosphate <=> ADP-c0 + 2'-Deoxy-5-hydroxymethylcytidine-5'-triphosphate | cytosol | 2.7.4.6 | NZ_KI912532_1_2132336_2132755 | -
NDPK2: ATP:UDP phosphotransferase | ATP-c0 + UDP-c0 <=> ADP-c0 + UTP-c0 | cytosol | 2.7.4.6 | NZ_KI912532_1_2132336_2132755 | -
ATGDm: ATP:GDP phosphotransferase | ATP-c0 + GDP-c0 <=> ADP-c0 + GTP-c0 | cytosol | 2.7.4.6 | NZ_KI912532_1_2132336_2132755 | -
rxn00238_c0: ATP:nucleoside-diphosphate phosphotransferase | ATP-c0 + NDP <=> ADP-c0 + NTP | cytosol | 2.7.4.6 | NZ_KI912532_1_2132336_2132755 | -
NDPK3: ATP:CDP phosphotransferase | ATP-c0 + CDP-c0 <=> ADP-c0 + CTP-c0 | cytosol | 2.7.4.6 | NZ_KI912532_1_2132336_2132755 | -
NDPK9: ATP:IDP phosphotransferase | ATP-c0 + IDP-c0 <=> ADP-c0 + ITP-c0 | cytosol | 2.7.4.6 | NZ_KI912532_1_2132336_2132755 | -
NDPK8: ATP:dADP phosphotransferase | ATP-c0 + dADP-c0 <=> ADP-c0 + dATP-c0 | cytosol | 2.7.4.6 | NZ_KI912532_1_2132336_2132755 | -
ATDGDm: ATP:dGDP phosphotransferase | ATP-c0 + dGDP-c0 <=> ADP-c0 + dGTP-c0 | cytosol | 2.7.4.6 | NZ_KI912532_1_2132336_2132755 | -
NDPK4: ATP:dTDP phosphotransferase | ATP-c0 + dTDP-c0 <=> ADP-c0 + TTP-c0 | cytosol | 2.7.4.6 | NZ_KI912532_1_2132336_2132755 | -
NDPK7: ATP:dCDP phosphotransferase | ATP-c0 + dCDP-c0 <=> ADP-c0 + dCTP-c0 | cytosol | 2.7.4.6 | NZ_KI912532_1_2132336_2132755 | -
NDPK6: ATP:dUDP phosphotransferase | ATP-c0 + dUDP-c0 <=> ADP-c0 + dUTP-c0 | cytosol | 2.7.4.6 | NZ_KI912532_1_2132336_2132755 | -
NDPK10: ATP:dIDP phosphotransferase | ATP-c0 + dIDP-c0 <=> ADP-c0 + dITP-c0 | cytosol | 2.7.4.6 | NZ_KI912532_1_2132336_2132755 | -
RNDR1: 2'-Deoxyadenosine 5'-diphosphate:oxidized-thioredoxin 2'-oxidoreductase | ADP-c0 + trdrd-c0 => H2O-c0 + dADP-c0 + trdox-c0 | cytosol | 1.17.4.1 | NZ_KI912532_1_3023472_3026126 and NZ_KI912532_1_3027192_3028181 | -
rxn06641_c0: 2'-Deoxyribonucleoside diphosphate:oxidized-thioredoxin 2'-oxidoreductase | H2O-c0 + trdox-c0 + 2'-Deoxyribonucleoside diphosphate <=> trdrd-c0 + Ribonucleoside diphosphate | cytosol | 1.17.4.1 | NZ_KI912532_1_3023472_3026126 and NZ_KI912532_1_3027192_3028181 | -
RNDR2: 2'-Deoxyguanosine 5'-diphosphate:oxidized-thioredoxin 2'-oxidoreductase | GDP-c0 + trdrd-c0 => H2O-c0 + dGDP-c0 + trdox-c0 | cytosol | 1.17.4.1 | NZ_KI912532_1_3023472_3026126 and NZ_KI912532_1_3027192_3028181 | -
RNDR4: 2'-Deoxyuridine 5'-diphosphate:oxidized-thioredoxin 2'-oxidoreductase | UDP-c0 + trdrd-c0 => H2O-c0 + dUDP-c0 + trdox-c0 | cytosol | 1.17.4.1 | NZ_KI912532_1_3023472_3026126 and NZ_KI912532_1_3027192_3028181 | -
RNDR3: 2'-Deoxycytidine diphosphate:oxidized-thioredoxin 2'-oxidoreductase | CDP-c0 + trdrd-c0 => H2O-c0 + dCDP-c0 + trdox-c0 | cytosol | 1.17.4.1 | NZ_KI912532_1_3023472_3026126 and NZ_KI912532_1_3027192_3028181 | -